AGORA2 Klebsiella pneumoniae UHKPC24: Vitamin B12 metabolism
Organism: Klebsiella pneumoniae UHKPC24
35 reactions and 28 genes.
Reactions are grouped by the subsystem they have in other AGORA2 strains.

- ATP + Cobinamide + H+ ⇌ Adenosyl cobinamide + triphosphate(5-) in the cytoplasm. Cobinamide adenyltransferase (EC 2.5.1.17), encoded by HK35_RS24945. MetaNetX MNXR81868.
- adenosyl-cobyric acid + 1-Aminopropan-2-ol ⇌ Adenosyl cobinamide + H2O in the cytoplasm. adenosylcobinamide amidohydrolase (EC 3.5.1.90), encoded by WP_002898593.1. MetaNetX MNXR81558.
- Adenosyl cobinamide + ATP → Adenosyl cobinamide phosphate + ADP + H+ in the cytoplasm. Adenosyl cobinamide kinase (EC 2.7.1.156), encoded by HK35_RS06310 or WP_002888368.1 or WP_002912697.1 or HK35_RS12870. MetaNetX MNXR81559.
- Adenosyl cobinamide phosphate + GTP + H+ → Adenosine-GDP-cobinamide + Diphosphate in the cytoplasm. Adenosyl cobinamide phosphate guanyltransferase (EC 2.7.1.156), encoded by HK35_RS06310. MetaNetX MNXR356.
- Adenosine-GDP-cobinamide + N1-(alpha-D-ribosyl)-5,6-dimethylbenzimidazole → Adenosylcobalamin + GMP + H+ in the cytoplasm. Adenosylcobalamin 5-phosphate synthase (EC 3.1.3.73), encoded by HK35_RS25360. MetaNetX MNXR81563.
- ATP + Cob(I)alamin + H+ ⇌ Adenosylcobalamin + triphosphate(5-) in the cytoplasm. cob(I)alamin adenosyltransferase (EC 2.5.1.17), no gene assigned. MetaNetX MNXR81874.
- Adenosyl cobinamide + GTP → Adenosyl cobinamide phosphate + GDP + H+ in the cytoplasm. Adenosyl cobinamide kinase (GTP) (EC 2.7.1.156), encoded by HK35_RS06310 or WP_002888368.1 or WP_002912697.1 or HK35_RS12870. MetaNetX MNXR85460.
- 2 Cob(I)alamin + H+ + NAD+ ⇌ 2 Cob(II)alamin + NADH in the cytoplasm. NADH cobIIalamin oxidoreductase (EC 1.16.1.4), encoded by HK35_RS06135. MetaNetX MNXR84736.
- cobalt-precorrin 8 ⇌ Cobyrinate in the cytoplasm. precorrin-8X methylmutase (EC 5.4.1.2), encoded by HK35_RS06235 or HK35_RS14520. MetaNetX MNXR82041.
- 2 ATP + Cobyrinate + 2 L-glutamine + H2O → 2 ADP + Cob(II)yrinate a,c diamide + 2 L-glutamate + H+ + Diphosphate in the cytoplasm. Cob(II)yrinate a,c-diamide synthase (glutamine-hydrolysing) (EC 6.3.1.-), encoded by WP_002915727.1 or WP_004152029.1. MetaNetX MNXR82083.
- 2 Cob(II)yrinate a,c diamide + NADH → 2 Cob(I)yrinate a,c diamide + H+ + NAD+ in the cytoplasm. cob(II)yrinic acid a,c-diamide reductase (EC 1.16.8.1), no gene assigned. MetaNetX MNXR71302.
- ATP + Cob(I)yrinate a,c diamide + H+ → Adenosyl cobyrinate diamide + triphosphate(5-) in the cytoplasm. cob(I)yrinic acid a,c-diamide adenosyltransferase (EC 2.5.1.17), encoded by HK35_RS24945. MetaNetX MNXR82082.
- Adenosyl cobyrinate diamide + 4 ATP + 4 L-glutamine + 4 H2O → adenosyl-cobyric acid + 4 ADP + 4 L-glutamate + 4 H+ + 4 phosphate in the cytoplasm. adenosylcobyric acid synthase (glutamine-hydrolysing) (EC 6.3.5.10), encoded by HK35_RS06305. MetaNetX MNXR81554.
- adenosyl-cobyric acid + 1-Aminopropan-2-ol + ATP → Adenosyl cobinamide + ADP + H+ + phosphate in the cytoplasm. adenosylcobinamide-phosphate synthase (EC 6.3.1.10), encoded by HK35_RS06230. MetaNetX MNXR81553.
- adenosyl-cobyric acid + D-1-Aminopropan-2-ol O-phosphate + ATP → Adenosyl cobinamide phosphate + ADP + H+ + phosphate in the cytoplasm. adenosylcobinamide-phosphate synthase (EC 6.3.1.10), encoded by HK35_RS06230. MetaNetX MNXR469.
- 2 S-Adenosyl-L-methionine + Coproporphyrinogen III → 2 CO2 + 2 5-Deoxyadenosine + 2 L-methionine + Protoporphyrinogen IX in the cytoplasm. Oxygen Independent coproporphyrinogen-III oxidase (EC 1.3.99.22), encoded by HK35_RS23945. MetaNetX MNXR1273.
- 3 Fumarate + Protoporphyrinogen IX → Protoporphyrin + 3 Succinate in the cytoplasm. protoporphyrinogen oxidase (anaerobic) (EC 1.3.3.4), encoded by HK35_RS07885. MetaNetX MNXR69778.
- ATP + L-threonine → ADP + H+ + L-Threonine O-3-phosphate in the cytoplasm. L threonine kinase (EC 2.7.1.177), no gene assigned. MetaNetX MNXR27465.
- H+ + L-Threonine O-3-phosphate → D-1-Aminopropan-2-ol O-phosphate + CO2 in the cytoplasm. threonine-phosphate decarboxylase (EC 4.1.1.81), encoded by HK35_RS06105 or WP_002885684.1. MetaNetX MNXR5061.
- S-Adenosyl-L-methionine + Precorrin 3B → S-Adenosyl-L-homocysteine + 3 H+ + Precorrin 4 in the cytoplasm. precorrin-3B C17-methyltransferase (EC 2.1.1.131), encoded by HK35_RS06265. MetaNetX MNXR4114.
- S-Adenosyl-L-methionine + Precorrin 1 ⇌ S-Adenosyl-L-homocysteine + dihydrosirohydrochlorin in the cytoplasm. S adenosyl L methionine precorrin 1 C methyltransferase, encoded by HK35_RS23410 or HK35_RS06605. MetaNetX MNXR6043.
- S-Adenosyl-L-methionine + Uroporphyrinogen III ⇌ S-Adenosyl-L-homocysteine + H+ + Precorrin 1 in the cytoplasm. S adenosyl L methionine uroporphyrinogen III C methyltransferase, encoded by HK35_RS06605 or HK35_RS23410. MetaNetX MNXR5475.
- S-Adenosyl-L-methionine + dihydrosirohydrochlorin → S-Adenosyl-L-homocysteine + H+ + Precorrin 3 A in the cytoplasm. precorrin-2 C20-methyltransferase (EC 2.1.1.130), encoded by HK35_RS06280. MetaNetX MNXR4115.
- dihydrosirohydrochlorin + NAD+ → H+ + NADH + sirohydrochlorin in the cytoplasm. sirohydrochlorin dehydrogenase (NAD) (EC 1.3.1.76, 2.1.1.107), no gene assigned. MetaNetX MNXR69898.
- Co2+ + sirohydrochlorin → cobalt-precorrin 2 + H+ in the cytoplasm. sirohydrochlorin cobaltochelatase, irreversible (EC 4.99.1.3), encoded by WP_002915626.1 or HK35_RS06275. MetaNetX MNXR85382.
- S-Adenosyl-L-methionine + cobalt-precorrin 2 → S-Adenosyl-L-homocysteine + cobalt-precorrin 3 + H+ in the cytoplasm. precorrin-2 C20-methyltransferase (EC 2.1.1.130), encoded by HK35_RS06280. MetaNetX MNXR82029.
- S-Adenosyl-L-methionine + cobalt-precorrin 3 → S-Adenosyl-L-homocysteine + cobalt-precorrin 4 in the cytoplasm. precorrin-3B C17-methyltransferase (EC 2.1.1.131), encoded by HK35_RS06265. MetaNetX MNXR68567.
- S-Adenosyl-L-methionine + cobalt-precorrin 4 → S-Adenosyl-L-homocysteine + cobalt-precorrin 5 + H+ in the cytoplasm. precorrin-4 C11-methyltransferase (EC 2.1.1.133), encoded by HK35_RS06255. MetaNetX MNXR68568.
- S-Adenosyl-L-methionine + cobalt-precorrin 5 + H2O → Acetaldehyde + S-Adenosyl-L-homocysteine + cobalt-precorrin 6 + H+ in the cytoplasm. precorrin-5 C1-methyltransferase (EC 2.1.1.-), no gene assigned. MetaNetX MNXR68569.
- cobalt-precorrin 5 + H2O → Acetaldehyde + Cobalt-precorrin-5b + H+ in the cytoplasm. Precorrin-5 C1-methyltransferase, step 1, encoded by WP_004151091.1. MetaNetX MNXR80323.
- Fe2+ + sirohydrochlorin → 3 H+ + Siroheme in the cytoplasm. sirohydrochlorin ferrochelatase (EC 2.1.1.107, 1.3.1.76, 4.99.1.4), encoded by HK35_RS23410 or HK35_RS06605 or HK35_RS06275. MetaNetX MNXR69900.
- S-Adenosyl-L-methionine + Precorrin 4 → S-Adenosyl-L-homocysteine + H+ + Precorrin 5 in the cytoplasm. precorrin-4 C11-methyltransferase (EC 2.1.1.133), encoded by HK35_RS06255. MetaNetX MNXR4113.
- H+ + Precorrin 8 → Hydrogenobyrinate in the cytoplasm. precorrin-8X methylmutase (EC 5.4.1.2), encoded by HK35_RS06235 or HK35_RS14520. MetaNetX MNXR83577.
- 2 ATP + 2 L-glutamine + H2O + Hydrogenobyrinate → 2 ADP + 2 L-glutamate + H+ + Hydrogenobyrinate a,c diamide + Diphosphate in the cytoplasm. Hydrogenobyrinate  <=> Hydrogenobyrinate a,c diamide (EC 6.3.5.9, 6.3.5.11), encoded by WP_002915727.1 or WP_004152029.1. MetaNetX MNXR69835.
- N1-(5-Phospho-alpha-D-ribosyl)-5,6-dimethylbenzimidazole + H2O → phosphate + N1-(alpha-D-ribosyl)-5,6-dimethylbenzimidazole in the cytoplasm. alpha-ribazole 5-phosphate phosphatase (EC 3.1.3.-), encoded by HK35_RS03050 or WP_002894359.1. MetaNetX MNXR4671.